One subsystem of SRR9219941.asm1 (Gibbons-Lab/2021_microbiome_course_data), a genome-scale metabolic model of an organism or community that the file does not name: 25 reactions and 37 genes.
The model file names no subsystems; reactions are grouped by the subsystem or pathway that their identifiers have in BiGG, VMH, KEGG or MetaCyc, so a group may be only a fragment of its pathway.

- H2O + Indole 3 acetaldehyde + Nicotinamide adenine dinucleotide phosphate → 2 H+ + Indole 3 acetate + Nicotinamide adenine dinucleotide phosphate - reduced in the cytosol. Aldehyde dehydrogenase  indole 3 acetaldehyde  NADP (EC 1.2.1.5), encoded by k141_199_16 or k141_25_30. MetaNetX MNXR95746.
- D-Erythrose 4-phosphate + H2O + Phosphoenolpyruvate → 2-Dehydro-3-deoxy-D-arabino-heptonate 7-phosphate + Phosphate in the cytosol. 3-deoxy-D-arabino-heptulosonate 7-phosphate synthetase (EC 2.5.1.54), encoded by k141_202_93 or k141_206_46 or k141_222_26. Rhea 14717, 14718; KEGG R01826; MetaNetX MNXR97218.
- 2-Dehydro-3-deoxy-D-arabino-heptonate 7-phosphate → 3-Dehydroquinate + Phosphate in the cytosol. 3-dehydroquinate synthase (EC 4.2.3.4), encoded by k141_33_39 or k141_58_91. Rhea 21968, 21969; KEGG R03083; MetaNetX MNXR97447.
- 3-Dehydroquinate → 3-Dehydroshikimate + H2O in the cytosol. 3-dehydroquinate dehydratase, irreversible (EC 4.2.1.10), encoded by k141_202_105 or k141_34_4 or k141_58_91 or k141_92_80. Rhea 21096, 21097; KEGG R03084; MetaNetX MNXR97449.
- 3-Dehydroshikimate + H+ + Nicotinamide adenine dinucleotide phosphate - reduced ⇌ Nicotinamide adenine dinucleotide phosphate + Shikimate in the cytosol. Shikimate dehydrogenase (EC 1.1.1.25, 1.1.1.282), encoded by k141_202_106 or k141_257_7 or k141_58_91. Rhea 17737, 17738; KEGG R02413; MetaNetX MNXR104378.
- ATP + Shikimate → ADP + H+ + Shikimate 5-phosphate in the cytosol. Shikimate kinase (EC 2.7.1.71), encoded by k141_33_38 or k141_33_39 or k141_58_91 or k141_89_107. Rhea 13121, 13122; KEGG R02412; MetaNetX MNXR104379.
- Phosphoenolpyruvate + Shikimate 5-phosphate ⇌ 5-O-(1-Carboxyvinyl)-3-phosphoshikimate + Phosphate in the cytosol. 3-phosphoshikimate 1-carboxyvinyltransferase (EC 2.5.1.19), encoded by k141_58_91. Rhea 21256, 21257; KEGG R03460; MetaNetX MNXR103226.
- 5-O-(1-Carboxyvinyl)-3-phosphoshikimate → Chorismate + Phosphate in the cytosol. Chorismate synthase (EC 4.2.3.5), encoded by k141_185_47. Rhea 21020, 21021; KEGG R01714; MetaNetX MNXR96709.
- Chorismate + L-Glutamine → Anthranilate + L-Glutamate + H+ + Pyruvate in the cytosol. Anthranilate synthase (EC 4.1.3.27), encoded by k141_168_30 or k141_168_31 or k141_33_67 or (k141_168_30 and k141_168_31) or (k141_168_30 and k141_174_8) or (k141_168_30 and k141_33_67) or (k141_265_16 and k141_33_67). Rhea 21732, 21733; KEGG R00986; MetaNetX MNXR95843.
- Anthranilate + 5-Phospho-alpha-D-ribose 1-diphosphate → Diphosphate + N-(5-Phospho-D-ribosyl)anthranilate in the cytosol. Anthranilate phosphoribosyltransferase (EC 2.4.2.18), encoded by k141_168_30 or k141_168_31. Rhea 11768, 11769; KEGG R01073; MetaNetX MNXR95842.
- N-(5-Phospho-D-ribosyl)anthranilate → 1-(2-Carboxyphenylamino)-1-deoxy-D-ribulose 5-phosphate in the cytosol. Phosphoribosylanthranilate isomerase (irreversible) (EC 5.3.1.24), encoded by k141_168_32 or k141_174_7. Rhea 21540, 21541; KEGG R03509; MetaNetX MNXR103156.
- 1-(2-Carboxyphenylamino)-1-deoxy-D-ribulose 5-phosphate + H+ → C'-(3-Indolyl)-glycerol 3-phosphate + CO2 + H2O in the cytosol. Indole-3-glycerol-phosphate synthase (EC 4.1.1.48), encoded by k141_168_32 or k141_33_67. Rhea 23476, 23477; KEGG R03508; MetaNetX MNXR100814.
- C'-(3-Indolyl)-glycerol 3-phosphate + L-Serine → Glyceraldehyde 3-phosphate + H2O + L-Tryptophan in the cytosol. Tryptophan synthase (indoleglycerol phosphate) (EC 4.2.1.20), encoded by k141_168_33 or k141_168_34 or (k141_168_33 and k141_168_34). Rhea 10532, 10533; KEGG R02722; MetaNetX MNXR104343.
- H2O + L-Tryptophan ⇌ Indole + Ammonium + Pyruvate in the cytosol. Tryptophanase (L-tryptophan) (EC 4.1.99.1), encoded by k141_30_9. Rhea 19553, 19554; KEGG R00673; MetaNetX MNXR104941.
- Indole + L-Serine → H2O + L-Tryptophan in the cytosol. Tryptophan synthase (indole) (EC 4.2.1.122, 4.2.1.20), encoded by k141_168_33 or (k141_168_33 and k141_168_34). Rhea 26434, 26435; KEGG R00674; MetaNetX MNXR104946.
- C'-(3-Indolyl)-glycerol 3-phosphate → Glyceraldehyde 3-phosphate + Indole in the cytosol. Tryptophan synthase (indoleglycerol phosphate) (EC 4.1.2.8, 4.2.1.20), encoded by k141_168_33 or k141_168_34 or (k141_168_33 and k141_168_34). Rhea 14081, 14082; KEGG R02340; MetaNetX MNXR99889.
- 2-Oxoglutarate + L-Phenylalanine ⇌ L-Glutamate + Phenylpyruvate in the cytosol. Phenylalanine transaminase (EC 2.6.1.1, 2.6.1.5, 2.6.1.57, 2.6.1.9), encoded by k141_129_45 or k141_174_10 or k141_185_14 or k141_185_86 or k141_223_70 or k141_248_32 or k141_45_20 or k141_58_111 or k141_77_7. Rhea 25152, 25153; KEGG R00694; MetaNetX MNXR126234.
- 2-Oxoglutarate + L-Tyrosine ⇌ 3-(4-Hydroxyphenyl)pyruvate + L-Glutamate in the cytosol. Tyrosine transaminase (EC 2.6.1.1, 2.6.1.5, 2.6.1.57, 2.6.1.9), encoded by k141_129_45 or k141_174_10 or k141_185_14 or k141_185_86 or k141_223_70 or k141_248_32 or k141_45_20 or k141_58_111 or k141_77_7. Rhea 15093, 15094; KEGG R00734; MetaNetX MNXR105000.
- 3-(4-Hydroxyphenyl)pyruvate + L-Glutamate → 2-Oxoglutarate + L-Tyrosine in the cytosol. Tyrosine transaminase  irreversible (EC 2.6.1.1, 2.6.1.5, 2.6.1.57, 2.6.1.9), encoded by k141_223_70 or k141_45_20. Rhea 15093, 15094; KEGG R00734; MetaNetX MNXR105000.
- Chorismate → Prephenate in the cytosol. Chorismate mutase (EC 5.4.99.5), encoded by k141_222_27 or k141_222_28. Rhea 13897, 13898; KEGG R01715; MetaNetX MNXR96708.
- Nicotinamide adenine dinucleotide + Prephenate → 3-(4-Hydroxyphenyl)pyruvate + CO2 + Nicotinamide adenine dinucleotide - reduced in the cytosol. Prephenate dehydrogenase (EC 1.3.1.12), encoded by k141_222_27. Rhea 13869, 13870; KEGG R01728; MetaNetX MNXR103121.
- H+ + Prephenate → CO2 + H2O + Phenylpyruvate in the cytosol. Prephenate dehydratase (EC 4.2.1.51, 4.2.1.91), encoded by k141_222_28. Rhea 21648, 21649; KEGG R01373; MetaNetX MNXR126086.
- Nicotinamide adenine dinucleotide + Quinate → 3-Dehydroquinate + H+ + Nicotinamide adenine dinucleotide - reduced in the cytosol. Quinate dehydrogenase (EC 1.1.1.24, 1.1.1.282), encoded by k141_202_106. Rhea 22364, 22365; KEGG R01872; MetaNetX MNXR103398.
- Nicotinamide adenine dinucleotide phosphate + Quinate → 3-Dehydroquinate + H+ + Nicotinamide adenine dinucleotide phosphate - reduced in the cytosol. Quinate dehydrogenase (NADP), encoded by k141_202_106.
- H2O + Phosphotyrosine → Phosphate + L-Tyrosine in the periplasm. Phospho-L-tyrosine phosphatase (periplasmic), encoded by k141_223_68. Rhea 30863, 30864; MetaNetX MNXR104998.

Subsystem: Tyrosine, Tryptophan, and Phenylalanine Metabolism